Ubiquinone and other terpenoid-quinone biosynthesis - Synechococcus sp. CC9605
KEGG pathway syd00130
Organism: Synechococcus sp. CC9605 (Prokaryotes > Bacteria > Cyanobacteriota > Synechococcus)
Genes are placed on KEGG's reference pathway by orthology. The organism may not use every step.
Class: Metabolism > Metabolism of cofactors and vitamins

[Phylloquinone biosynthesis, chorismate (+ phytyl-PP) => phylloquinol (module M00932, partly present)]
Step 1: Chorismate <=> Isochorismate (R01717, EC 5.4.4.2). Catalysed by menaquinone-specific isochorismate synthase: Syncc9605_2439.
Step 2: Isochorismate => 2-Succinyl-5-enolpyruvyl-6-hydroxy-3-cyclohexene-1-carboxylate. Isochorismate + 2-Oxoglutarate <=> 2-Succinyl-5-enolpyruvyl-6-hydroxy-3-cyclohexene-1-carboxylate + CO2 (R08165, EC 2.2.1.9). Catalysed by 2-succinyl-5-enolpyruvyl-6-hydroxy-3-cyclohexene-1-carboxylate synthase: Syncc9605_1122.
Step 3: 2-Succinyl-5-enolpyruvyl-6-hydroxy-3-cyclohexene-1-carboxylate => (1R,6R)-6-Hydroxy-2-succinylcyclohexa-2,4-diene-1-carboxylate. Reaction R08166. No gene is listed for this step.
Step 4: (1R,6R)-6-Hydroxy-2-succinylcyclohexa-2,4-diene-1-carboxylate => 2-Succinylbenzoate. 2-Succinylbenzoate + H2O <=> (1R,6R)-6-Hydroxy-2-succinylcyclohexa-2,4-diene-1-carboxylate (R04031, EC 4.2.1.113). Catalysed by o-succinylbenzoate synthase: Syncc9605_2437.
Step 5: 2-Succinylbenzoate => 2-Succinylbenzoyl-CoA. ATP + 2-Succinylbenzoate + CoA <=> AMP + Diphosphate + 2-Succinylbenzoyl-CoA (R04030, EC 6.2.1.26). Catalysed by o-succinylbenzoate---CoA ligase: Syncc9605_2436.
Step 6: 2-Succinylbenzoyl-CoA <=> 1,4-Dihydroxy-2-naphthoyl-CoA. 2-Succinylbenzoyl-CoA <=> 1,4-Dihydroxy-2-naphthoyl-CoA + H2O (R07263, EC 4.1.3.36). Catalysed by naphthoate synthase: Syncc9605_1123.
Step 7: 1,4-Dihydroxy-2-naphthoyl-CoA => 1,4-Dihydroxy-2-naphthoate. 1,4-Dihydroxy-2-naphthoyl-CoA + H2O <=> 1,4-Dihydroxy-2-naphthoate + CoA (R07262, EC 3.1.2.28). Catalysed by 1,4-dihydroxy-2-naphthoyl-CoA hydrolase: Syncc9605_2435.
Step 8: 1,4-Dihydroxy-2-naphthoate => 2-Carboxy-1,4-naphthoquinone. Reaction R12254. No gene is listed for this step.
Step 9: 2-Carboxy-1,4-naphthoquinone + Phytyl diphosphate => 2-Phytyl-1,4-naphthoquinone. Phytyl diphosphate + 2-Carboxy-1,4-naphthoquinone <=> 2-Phytyl-1,4-naphthoquinone + Diphosphate + CO2 (R12255, EC 2.5.1.130). Catalysed by 2-carboxy-1,4-naphthoquinone phytyltransferase: Syncc9605_2438.
Step 10: 2-Phytyl-1,4-naphthoquinone => Demethylphylloquinol. 2-Phytyl-1,4-naphthoquinone + NADPH + H+ <=> Demethylphylloquinol + NADP+ (R11061, EC 1.6.5.12). Catalysed by demethylphylloquinone reductase: Syncc9605_2310.
Step 11: Demethylphylloquinol => Phylloquinol. Demethylphylloquinol + S-Adenosyl-L-methionine <=> Phylloquinol + S-Adenosyl-L-homocysteine (R04994, EC 2.1.1.329). Catalysed by demethylphylloquinol methyltransferase: Syncc9605_0809.

[Further reactions]
2-Methyl-6-phytylquinol => 2,3-Dimethyl-5-phytylquinol. 2-Methyl-6-phytylquinol + S-Adenosyl-L-methionine <=> 2,3-Dimethyl-5-phytylquinol + S-Adenosyl-L-homocysteine (R07501, EC 2.1.1.295). Catalysed by MPBQ/MSBQ methyltransferase: Syncc9605_0317.
6-Geranylgeranyl-2-methylbenzene-1,4-diol => 6-Geranylgeranyl-2,3-dimethylbenzene-1,4-diol. S-Adenosyl-L-methionine + 6-Geranylgeranyl-2-methylbenzene-1,4-diol <=> S-Adenosyl-L-homocysteine + 6-Geranylgeranyl-2,3-dimethylbenzene-1,4-diol (R10710, EC 2.1.1.295). Catalysed by MPBQ/MSBQ methyltransferase: Syncc9605_0317.
4-Hydroxybenzoate + all-trans-Polyprenyl diphosphate => 4-Hydroxy-3-polyprenylbenzoate. all-trans-Polyprenyl diphosphate + 4-Hydroxybenzoate <=> 4-Hydroxy-3-polyprenylbenzoate + Diphosphate (R05000, EC 2.5.1.39). Catalysed by 4-hydroxybenzoate polyprenyltransferase: Syncc9605_0622.
Chorismate <=> 4-Hydroxybenzoate. 4-Hydroxybenzoate + Pyruvate <=> Chorismate (R01302, EC 4.1.3.40). Catalysed by chorismate lyase: Syncc9605_2547.
4-Hydroxy-3-polyprenylbenzoate => 2-Polyprenylphenol. 2-Polyprenylphenol + CO2 <=> 4-Hydroxy-3-polyprenylbenzoate (R04985, EC 4.1.1.98). Catalysed by 4-hydroxy-3-polyprenylbenzoate decarboxylase: Syncc9605_1132; flavin prenyltransferase: Syncc9605_1313.
2-Polyprenyl-6-methoxyphenol => 2-Methoxy-6-all-trans-polyprenyl-1,4-benzoquinol. 2-Polyprenyl-6-methoxyphenol + Oxygen <=> 2-Methoxy-6-all-trans-polyprenyl-1,4-benzoquinol + H2O (R12658, EC 1.14.13.-). Catalysed by 2-octaprenyl-6-methoxyphenol hydroxylase: Syncc9605_1832.
2-Methyl-6-solanyl-1,4-benzoquinol => Plastoquinol-9. S-Adenosyl-L-methionine + 2-Methyl-6-solanyl-1,4-benzoquinol <=> S-Adenosyl-L-homocysteine + Plastoquinol-9 (R10709, EC 2.1.1.295). Catalysed by MPBQ/MSBQ methyltransferase: Syncc9605_0317.
2-Polyprenyl-6-methoxyphenol + Oxygen <=> 2-Polyprenyl-6-methoxy-1,4-benzoquinone + H2O (R08773, EC 1.14.13.-). Catalysed by 2-octaprenyl-6-methoxyphenol hydroxylase: Syncc9605_1832.
